One subsystem of GeneralModelUpdatedV2 (HelikarLab/COMO), a genome-scale metabolic model of Homo sapiens: 44 reactions and 10 genes.

- H2O + Chondroitin Sulfate A (GalNac4S-Glca) Proteoglycan → Protein-Linked Serine Residue (Glycosaminoglycan Attachment Site) + Chondroitin Sulfate A (GalNac4S-Glca), Free Chain in the lysosome. Chondroitin Sulfate A Proteoglycan Protease, Lysosomal (Endosome), no gene assigned. PMID 8993162. Note that this reaction occurs in the endosome during endocytosis, but has been compartmentalized as lysosomal. NCD
- 2 H2O + Chondroitin Sulfate A (GalNac4S-Glca), Free Chain → H+ + N-Acetyl-D-Galactosamine + Sulfate + Chondroitin Sulfate A (GalNac4S-Glca), Degradation Product 2 in the lysosome. Beta-N-Acetylhexosaminidase A, Lysosomal (EC 3.2.1.52), encoded by HEXA or ((HEXA) and (HEXB)). PMID 10336991, 11707436, 12706724, 8993162. Note that this reaction is specific to beta-N-acetylhexosaminidase A and cannot be catalyzed by beta-N-acetylhexosaminidase B (or presumably beta-N-acetylhexosaminidase S). This is also a lumped reaction, representing the cleavage of GalNAc4S or GalNAc6S and N-acetylgalactosamine 4-sulfatase or 6-sulfatase. NCD
- H2O + Chondroitin Sulfate A (GalNac4S-Glca), Degradation Product 2 → D-Glucuronate + Chondroitin Sulfate A (GalNac4S-Glca), Degradation Product 3 in the lysosome. Beta-Glucuronidase, Lysosomal (EC 3.2.1.31), encoded by GUSB. PMID 3468507, 3924735, 3987656.
- H2O + Chondroitin Sulfate A (GalNac4S-Glca), Degradation Product 3 ⇌ H+ + Sulfate + Chondroitin Sulfate A (GalNac4S-Glca), Degradation Product 4 in the lysosome. N-Acetylgalactosamine-4-Sulfatase, Lysosomal (EC 3.1.6.12), encoded by ARSB. PMID 1968043, 2303452.
- H2O + Chondroitin Sulfate A (GalNac4S-Glca), Degradation Product 4 → N-Acetyl-D-Galactosamine + Chondroitin Sulfate A (GalNac4S-Glca), Degradation Product 5 in the lysosome. Beta-N-Acetylhexosaminidase, Lysosomal (EC 3.2.1.52), encoded by ((HEXA) and (HEXB)) or HEXA or HEXB. PMID 10336991, 11707436, 12706724, 8993162.
- 4 H2O + Chondroitin Sulfate A (GalNac4S-Glca), Degradation Product 5 → H+ + Sulfate + 2 D-Galactose + D-Glucuronate + Aldehydo-D-Xylose in the lysosome. Degradation of Proteoglycan Linkage Region, Lysosomal, no gene assigned. PMID 8993162.
- H2O + Chondroitin Sulfate A (GalNac4S-Glca), Free Chain ⇌ H+ + Sulfate + Chondroitin Sulfate A (GalNac4S-Glca), Degradation Product 1 in the lysosome. N-Acetylgalactosamine-4-Sulfatase, Lysosomal (EC 3.1.6.12), encoded by ARSB. PMID 1968043, 2303452.
- H2O + Chondroitin Sulfate A (GalNac4S-Glca), Degradation Product 1 → N-Acetyl-D-Galactosamine + Chondroitin Sulfate A (GalNac4S-Glca), Degradation Product 2 in the lysosome. Beta-N-Acetylhexosaminidase, Lysosomal (EC 3.2.1.52), encoded by ((HEXA) and (HEXB)) or HEXA or HEXB. PMID 10336991, 11707436, 12706724, 8993162.
- H2O + Chondroitin Sulfate B / Dermatan Sulfate (Idoa2S-GalNac4S), Free Chain ⇌ H+ + Sulfate + Chondroitin Sulfate B / Dermatan Sulfate (Idoa2S-GalNac4S), Degradation Product 1 in the lysosome. N-Acetylgalactosamine-4-Sulfatase, Lysosomal (EC 3.1.6.12), encoded by ARSB. PMID 1968043, 2303452.
- H2O + Chondroitin Sulfate B / Dermatan Sulfate (Idoa2S-GalNac4S), Degradation Product 1 → N-Acetyl-D-Galactosamine + Chondroitin Sulfate B / Dermatan Sulfate (Idoa2S-GalNac4S), Degradation Product 2 in the lysosome. Beta-N-Acetylhexosaminidase, Lysosomal (EC 3.2.1.52), encoded by HEXA or ((HEXA) and (HEXB)). PMID 10336991, 11707436, 12706724, 8993162.
- H2O + Chondroitin Sulfate B / Dermatan Sulfate (Idoa2S-GalNac4S), Degradation Product 2 → H+ + Sulfate + Chondroitin Sulfate B / Dermatan Sulfate (Idoa2S-GalNac4S), Degradation Product 3 in the lysosome. Iduronate-2-Sulfatase, Lysosomal (EC 3.1.6.13), encoded by IDS. PMID 2122463, 8244397, 8530090, 8993162.
- H2O + Chondroitin Sulfate B / Dermatan Sulfate (Idoa2S-GalNac4S), Degradation Product 3 → Chondroitin Sulfate A (GalNac4S-Glca), Degradation Product 3 + L-Iduronate in the lysosome. Alpha-L-Iduronidase, Lysosomal (EC 3.2.1.76), encoded by IDUA. PMID 1946389, 2470345.
- H2O + Chondroitin Sulfate E (GalNac4,6Dis-Glca), Free Chain ⇌ H+ + Sulfate + Chondroitin Sulfate E (GalNac4,6Dis-Glca), Degradation Product 1 in the lysosome. N-Acetylgalactosamine-4-Sulfatase, Lysosomal (EC 3.1.6.12), encoded by ARSB. PMID 1968043, 2303452.
- H2O + Chondroitin Sulfate E (GalNac4,6Dis-Glca), Degradation Product 1 ⇌ H+ + Sulfate + Chondroitin Sulfate E (GalNac4,6Dis-Glca), Degradation Product 2 in the lysosome. N-Acetylgalactosamine-6-Sulfatase, Lysosomal (EC 3.1.6.4), encoded by (CTSA) and (GLB1) and (GALNS) and (NEU1). PMID 11550799, 1755850, 1794986, 1953646, 2111707, 3143362, 39554, 7213753, 7575473, 8985184, 9020182, 9054950.
- H2O + Chondroitin Sulfate E (GalNac4,6Dis-Glca), Degradation Product 2 → N-Acetyl-D-Galactosamine + Chondroitin Sulfate E (GalNac4,6Dis-Glca), Degradation Product 3 in the lysosome. Beta-N-Acetylhexosaminidase, Lysosomal (EC 3.2.1.52), encoded by ((HEXA) and (HEXB)) or HEXA or HEXB. PMID 10336991, 11707436, 12706724, 8993162.
- H2O + Chondroitin Sulfate E (GalNac4,6Dis-Glca), Degradation Product 3 → D-Glucuronate + Chondroitin Sulfate E (GalNac4,6Dis-Glca), Degradation Product 4 in the lysosome. Beta-Glucuronidase, Lysosomal (EC 3.2.1.31), encoded by GUSB. PMID 3468507, 3924735, 3987656.
- 3 H2O + Chondroitin Sulfate E (GalNac4,6Dis-Glca), Degradation Product 4 → 2 H+ + N-Acetyl-D-Galactosamine + 2 Sulfate + Chondroitin Sulfate E (GalNac4,6Dis-Glca), Degradation Product 7 in the lysosome. Beta-N-Acetylhexosaminidase A, Lysosomal, encoded by HEXA or ((HEXA) and (HEXB)). PMID 10336991, 11707436, 12706724, 8993162. Note that this reaction is specific to beta-N-acetylhexosaminidase A and cannot be catalyzed by beta-N-acetylhexosaminidase B (or presumably beta-N-acetylhexosaminidase S). This is also a lumped reaction, representing the cleavage of GalNAc4S or GalNAc6S and N-acetylgalactosamine 4-sulfatase or 6-sulfatase. NCD
- 5 H2O + Chondroitin Sulfate E (GalNac4,6Dis-Glca), Degradation Product 7 → 2 H+ + 2 Sulfate + 2 D-Galactose + D-Glucuronate + Aldehydo-D-Xylose in the lysosome. Degradation of Proteoglycan Linkage Region, Lysosomal (EC 2.6.1.6), no gene assigned. PMID 8993162.
- H2O + Chondroitin Sulfate E (GalNac4,6Dis-Glca), Degradation Product 4 ⇌ H+ + Sulfate + Chondroitin Sulfate E (GalNac4,6Dis-Glca), Degradation Product 5 in the lysosome. N-Acetylgalactosamine-4-Sulfatase, Lysosomal (EC 3.1.6.12), encoded by ARSB. PMID 1968043, 2303452.
- H2O + Chondroitin Sulfate E (GalNac4,6Dis-Glca), Degradation Product 5 ⇌ H+ + Sulfate + Chondroitin Sulfate E (GalNac4,6Dis-Glca), Degradation Product 6 in the lysosome. N-Acetylgalactosamine-6-Sulfatase, Lysosomal (EC 3.1.6.4), encoded by (CTSA) and (GLB1) and (GALNS) and (NEU1). PMID 11550799, 1755850, 1794986, 1953646, 2111707, 3143362, 39554, 7213753, 7575473, 8985184, 9020182, 9054950.
- H2O + Chondroitin Sulfate E (GalNac4,6Dis-Glca), Degradation Product 6 → N-Acetyl-D-Galactosamine + Chondroitin Sulfate E (GalNac4,6Dis-Glca), Degradation Product 7 in the lysosome. Beta-N-Acetylhexosaminidase, Lysosomal (EC 3.2.1.52), encoded by ((HEXA) and (HEXB)) or HEXA or HEXB. PMID 10336991, 11707436, 12706724, 8993162.
- H2O + Chondroitin Sulfate C (GalNac6S-Glca), Free Chain ⇌ H+ + Sulfate + Chondroitin Sulfate C (GalNac6S-Glca), Degradation Product 1 in the lysosome. N-Acetylgalactosamine-6-Sulfatase, Lysosomal (EC 3.1.6.4), encoded by (CTSA) and (GLB1) and (GALNS) and (NEU1). PMID 11550799, 1755850, 1794986, 1953646, 2111707, 3143362, 39554, 7213753, 7575473, 8985184, 9020182, 9054950.
- H2O + Chondroitin Sulfate C (GalNac6S-Glca), Degradation Product 1 → N-Acetyl-D-Galactosamine + Chondroitin Sulfate C (GalNac6S-Glca), Degradation Product 2 in the lysosome. Beta-N-Acetylhexosaminidase, Lysosomal (EC 3.2.1.52), encoded by HEXA or ((HEXA) and (HEXB)). PMID 10336991, 11707436, 12706724, 8993162.
- H2O + Chondroitin Sulfate C (GalNac6S-Glca), Degradation Product 2 → D-Glucuronate + Chondroitin Sulfate C (GalNac6S-Glca), Degradation Product 3 in the lysosome. Beta-Glucuronidase, Lysosomal (EC 3.2.1.31), encoded by GUSB. PMID 3468507, 3924735, 3987656.
- 2 H2O + Chondroitin Sulfate C (GalNac6S-Glca), Degradation Product 3 → H+ + N-Acetyl-D-Galactosamine + Sulfate + Chondroitin Sulfate C (GalNac6S-Glca), Degradation Product 5 in the lysosome. Beta-N-Acetylhexosaminidase A, Lysosomal, encoded by HEXA or ((HEXA) and (HEXB)). PMID 10336991, 11707436, 12706724, 8993162. Note that this reaction is specific to beta-N-acetylhexosaminidase A and cannot be catalyzed by beta-N-acetylhexosaminidase B (or presumably beta-N-acetylhexosaminidase S). This is also a lumped reaction, representing the cleavage of GalNAc4S or GalNAc6S and N-acetylgalactosamine 4-sulfatase or 6-sulfatase. NCD
- 4 H2O + Chondroitin Sulfate C (GalNac6S-Glca), Degradation Product 5 → H+ + Sulfate + 2 D-Galactose + D-Glucuronate + Aldehydo-D-Xylose in the lysosome. Degradation of Proteoglycan Linkage Region, Lysosomal (EC 2.6.1.6), no gene assigned. PMID 8993162.
- H2O + Chondroitin Sulfate C (GalNac6S-Glca), Degradation Product 3 ⇌ H+ + Sulfate + Chondroitin Sulfate C (GalNac6S-Glca), Degradation Product 4 in the lysosome. N-Acetylgalactosamine-6-Sulfatase, Lysosomal (EC 3.1.6.4), encoded by (CTSA) and (GLB1) and (GALNS) and (NEU1). PMID 11550799, 1755850, 1794986, 1953646, 2111707, 3143362, 39554, 7213753, 7575473, 8985184, 9020182, 9054950.
- H2O + Chondroitin Sulfate C (GalNac6S-Glca), Degradation Product 4 → N-Acetyl-D-Galactosamine + Chondroitin Sulfate C (GalNac6S-Glca), Degradation Product 5 in the lysosome. Beta-N-Acetylhexosaminidase, Lysosomal (EC 3.2.1.52), encoded by HEXA or ((HEXA) and (HEXB)). PMID 10336991, 11707436, 12706724, 8993162.
- H2O + Chondroitin Sulfate D (GlcNac6S-Glca2S), Free Chain ⇌ H+ + Sulfate + Chondroitin Sulfate D (GlcNac6S-Glca2S), Degradation Product 1 in the lysosome. N-Acetylgalactosamine-6-Sulfatase, Lysosomal (EC 3.1.6.4), encoded by (CTSA) and (GLB1) and (GALNS) and (NEU1). PMID 11550799, 1755850, 1794986, 1953646, 2111707, 3143362, 39554, 7213753, 7575473, 8985184, 9020182, 9054950.
- H2O + Chondroitin Sulfate D (GlcNac6S-Glca2S), Degradation Product 1 → N-Acetyl-D-Galactosamine + Chondroitin Sulfate D (GlcNac6S-Glca2S), Degradation Product 2 in the lysosome. Beta-N-Acetylhexosaminidase, Lysosomal (EC 3.2.1.52), encoded by ((HEXA) and (HEXB)) or HEXA or HEXB. PMID 10336991, 11707436, 12706724, 8993162.
- H2O + Chondroitin Sulfate D (GlcNac6S-Glca2S), Degradation Product 2 → H+ + Sulfate + Chondroitin Sulfate D (GlcNac6S-Glca2S), Degradation Product 3 in the lysosome. Glucuronate-2-Sulfatase, Lysosomal (EC 3.1.6.18), no gene assigned. PMID 2497731, 4019466, 8993162.
- H2O + Chondroitin Sulfate D (GlcNac6S-Glca2S), Degradation Product 3 → D-Glucuronate + Chondroitin Sulfate D (GlcNac6S-Glca2S), Degradation Product 4 in the lysosome. Beta-Glucuronidase, Lysosomal (EC 3.2.1.31), encoded by GUSB. PMID 3468507, 3924735, 3987656.
- 2 H2O + Chondroitin Sulfate D (GlcNac6S-Glca2S), Degradation Product 4 → H+ + N-Acetyl-D-Galactosamine + Sulfate + Chondroitin Sulfate D (GlcNac6S-Glca2S), Degradation Product 6 in the lysosome. Beta-N-Acetylhexosaminidase A, Lysosomal, encoded by HEXA or ((HEXA) and (HEXB)). PMID 10336991, 11707436, 12706724, 8993162. Note that this reaction is specific to beta-N-acetylhexosaminidase A and cannot be catalyzed by beta-N-acetylhexosaminidase B (or presumably beta-N-acetylhexosaminidase S). This is also a lumped reaction, representing the cleavage of GalNAc4S or GalNAc6S and N-acetylgalactosamine 4-sulfatase or 6-sulfatase. NCD
- H2O + Chondroitin Sulfate D (GlcNac6S-Glca2S), Degradation Product 6 → H+ + Sulfate + Chondroitin Sulfate C (GalNac6S-Glca), Degradation Product 5 in the lysosome. Glucuronate-2-Sulfatase, Lysosomal (EC 3.1.6.18), no gene assigned. PMID 2497731, 4019466, 8993162.
- H2O + Chondroitin Sulfate D (GlcNac6S-Glca2S), Degradation Product 4 ⇌ H+ + Sulfate + Chondroitin Sulfate D (GlcNac6S-Glca2S), Degradation Product 5 in the lysosome. N-Acetylgalactosamine-6-Sulfatase, Lysosomal (EC 3.1.6.4), encoded by (CTSA) and (GLB1) and (GALNS) and (NEU1). PMID 11550799, 1755850, 1794986, 1953646, 2111707, 3143362, 39554, 7213753, 7575473, 8985184, 9020182, 9054950.
- H2O + Chondroitin Sulfate D (GlcNac6S-Glca2S), Degradation Product 5 → N-Acetyl-D-Galactosamine + Chondroitin Sulfate D (GlcNac6S-Glca2S), Degradation Product 6 in the lysosome. Beta-N-Acetylhexosaminidase, Lysosomal (EC 3.2.1.52), encoded by ((HEXA) and (HEXB)) or HEXA or HEXB. PMID 10336991, 11707436, 12706724, 8993162.
- H2O + Chondroitin Sulfate B / Dermatan Sulfate (Idoa2S-GalNac4S) Proteoglycan → Protein-Linked Serine Residue (Glycosaminoglycan Attachment Site) + Chondroitin Sulfate B / Dermatan Sulfate (Idoa2S-GalNac4S), Free Chain in the lysosome. Chondroitin Sulfate B Proteoglycan Protease, Lysosomal (Endosome), no gene assigned. PMID 8993162. Note that this reaction occurs in the endosome during endocytosis, but has been compartmentalized as lysosomal. NCD
- 2 H2O + Chondroitin Sulfate B / Dermatan Sulfate (Idoa2S-GalNac4S), Free Chain → H+ + N-Acetyl-D-Galactosamine + Sulfate + Chondroitin Sulfate B / Dermatan Sulfate (Idoa2S-GalNac4S), Degradation Product 2 in the lysosome. Beta-N-Acetylhexosaminidase A, Lysosomal, encoded by HEXA or ((HEXA) and (HEXB)). PMID 10336991, 11707436, 12706724, 8993162. Note that this reaction is specific to beta-N-acetylhexosaminidase A and cannot be catalyzed by beta-N-acetylhexosaminidase B (or presumably beta-N-acetylhexosaminidase S). This is also a lumped reaction, representing the cleavage of GalNAc4S or GalNAc6S and N-acetylgalactosamine 4-sulfatase or 6-sulfatase. NCD
- H2O + Chondroitin Sulfate C (GalNac6S-Glca) Proteoglycan → Protein-Linked Serine Residue (Glycosaminoglycan Attachment Site) + Chondroitin Sulfate C (GalNac6S-Glca), Free Chain in the lysosome. Chondroitin Sulfate C Proteoglycan Protease, Lysosomal (Endosome), no gene assigned. PMID 8993162. Note that this reaction occurs in the endosome during endocytosis, but has been compartmentalized as lysosomal. NCD
- 2 H2O + Chondroitin Sulfate C (GalNac6S-Glca), Free Chain → H+ + N-Acetyl-D-Galactosamine + Sulfate + Chondroitin Sulfate C (GalNac6S-Glca), Degradation Product 2 in the lysosome. Beta-N-Acetylhexosaminidase A, Lysosomal, encoded by HEXA or ((HEXA) and (HEXB)). PMID 10336991, 11707436, 12706724, 8993162. Note that this reaction is specific to beta-N-acetylhexosaminidase A and cannot be catalyzed by beta-N-acetylhexosaminidase B (or presumably beta-N-acetylhexosaminidase S). This is also a lumped reaction, representing the cleavage of GalNAc4S or GalNAc6S and N-acetylgalactosamine 4-sulfatase or 6-sulfatase. NCD
- H2O + Chondroitin Sulfate D (GlcNac6S-Glca2S) Proteoglycan → Protein-Linked Serine Residue (Glycosaminoglycan Attachment Site) + Chondroitin Sulfate D (GlcNac6S-Glca2S), Free Chain in the lysosome. Chondroitin Sulfate D Proteoglycan Protease, Lysosomal (Endosome), no gene assigned. PMID 8993162. Note that this reaction occurs in the endosome during endocytosis, but has been compartmentalized as lysosomal. NCD
- 2 H2O + Chondroitin Sulfate D (GlcNac6S-Glca2S), Free Chain → H+ + N-Acetyl-D-Galactosamine + Sulfate + Chondroitin Sulfate D (GlcNac6S-Glca2S), Degradation Product 2 in the lysosome. Beta-N-Acetylhexosaminidase A, Lysosomal, encoded by HEXA or ((HEXA) and (HEXB)). PMID 10336991, 11707436, 12706724, 8993162. Note that this reaction is specific to beta-N-acetylhexosaminidase A and cannot be catalyzed by beta-N-acetylhexosaminidase B (or presumably beta-N-acetylhexosaminidase S). This is also a lumped reaction, representing the cleavage of GalNAc4S or GalNAc6S and N-acetylgalactosamine 4-sulfatase or 6-sulfatase. NCD
- H2O + Chondroitin Sulfate E (GalNac4,6Dis-Glca) Proteoglycan → Protein-Linked Serine Residue (Glycosaminoglycan Attachment Site) + Chondroitin Sulfate E (GalNac4,6Dis-Glca), Free Chain in the lysosome. Chondroitin Sulfate E Proteoglycan Protease, Lysosomal (Endosome), no gene assigned. PMID 8993162. Note that this reaction occurs in the endosome during endocytosis, but has been compartmentalized as lysosomal. NCD
- 3 H2O + Chondroitin Sulfate E (GalNac4,6Dis-Glca), Free Chain → 2 H+ + N-Acetyl-D-Galactosamine + 2 Sulfate + Chondroitin Sulfate E (GalNac4,6Dis-Glca), Degradation Product 3 in the lysosome. Beta-N-Acetylhexosaminidase A, Lysosomal, encoded by HEXA or ((HEXA) and (HEXB)). PMID 10336991, 11707436, 12706724, 8993162. Note that this reaction is specific to beta-N-acetylhexosaminidase A and cannot be catalyzed by beta-N-acetylhexosaminidase B (or presumably beta-N-acetylhexosaminidase S). This is also a lumped reaction, representing the cleavage of GalNAc4S or GalNAc6S and N-acetylgalactosamine 4-sulfatase or 6-sulfatase. NCD

Genes: GUSB, IDUA, HEXA, HEXB, IDS, ARSB, CTSA, GLB1, GALNS, NEU1

Subsystem: Chondroitin sulfate degradation